One subsystem of Klebsiella_pneumoniae_subsp._pneumoniae_HS11286_Metacyc (JunGeng/Microbiota-D3), a genome-scale metabolic model of Klebsiella pneumoniae subsp. pneumoniae HS11286: 3 reactions and 9 genes.

1. 2,3-dihydroxy-3-methylvalerate hydro-lyase;(R)-2,3-dihydroxy-3-methylpentanoate dehydratase;dihydroxy-acid dehydratase, EC 4.2.1.9
   (R)-2,3-dihydroxy-3-methylpentanoate → (S)-3-methyl-2-oxopentanoate + H2O  (system)
   Genes: KPHS_01170

2. branched-chain-amino-acid aminotransferase;isoleucine transaminase;L-isoleucine:2-oxoglutarate aminotransferase, EC 2.6.1.42
   2-oxoglutarate + L-isoleucine ⇌ (S)-3-methyl-2-oxopentanoate + L-glutamate  (system)
   Genes: KPHS_01160

3. (S)-2-aceto-2-hydroxybutanoate synthase;acetohydroxybutanoate synthase;pyruvate:2-oxobutanoate acetaldehydetransferase (decarboxylating), EC 2.2.1.6
   2-oxobutanoate + H+ + pyruvate → (S)-2-aceto-2-hydroxybutanoate + CO2  (system)
   Genes: KPHS_01140 or KPHS_01150 or KPHS_07980 or KPHS_07990 or KPHS_44260 or KPHS_52440 or KPHS_52450

Genes: KPHS_01170, KPHS_01160, KPHS_01140, KPHS_01150, KPHS_07980, KPHS_07990, KPHS_44260, KPHS_52440, KPHS_52450

Subsystem: L-isoleucine biosynthesis II